One subsystem of 1217648.3 (emmamglass/ProbioticsAndWomensHealth), a genome-scale metabolic model of Acinetobacter beijerinckii CIP 110307: 3 reactions and 2 genes.
The model file names no subsystems; reactions are grouped by the subsystem or pathway that their identifiers have in BiGG, VMH, KEGG or MetaCyc, so a group may be only a fragment of its pathway.
Gene identifiers with a prefix, such as ajn:BVL33_03245, appear to be sequence matches in KEGG and can belong to other species.

1. 1D-myo-Inositol 1-phosphate phosphohydrolase, EC 3.1.3.25
   Inositol 1-phosphate + H2O → L-Inositol + Phosphate  (cytosol)
   Genes: ajn:BVL33_03245

2. 1D-myo-Inositol 4-phosphate phosphohydrolase, EC 3.1.3.25
   Inositol 4-phosphate + H2O → Phosphate + L-Inositol  (cytosol)
   Genes: ajn:BVL33_03245

3. Inositol-1,3,4,5-Tetrakisphosphate 3-Phosphatase, EC 3.1.3.62
   Inositol 1,3,4,5-tetrakisphosphate + H2O ⇌ Ins(1,4,5)P3 + Phosphate  (cytosol)
   Genes: fmo:C4N19_07540

Subsystem: Inositol phosphate metabolism